One subsystem of AGORA2 Clostridium colicanis DSM 13634, a genome-scale metabolic model of Clostridium colicanis DSM 13634, version 2.01: 11 reactions and 9 genes.

1. 3,4-Dihydroxy-2-butanone-4-phosphate synthase, EC 4.1.99.12
   D-ribulose 5-phosphate(2-) -> 3,4-dihydroxy-2-butanone 4-phosphate + Formate + H+  (cytosol)
   Genes: CLCOL_RS04255 and CLCOL_RS04255

2. riboflavin synthase, EC 2.5.1.9
   4-(1-D-Ribitylamino)-5-aminouracil + 3,4-dihydroxy-2-butanone 4-phosphate -> 6,7-Dimethyl-8-(1-D-ribityl)lumazine + 2 H2O + phosphate  (cytosol)
   Genes: CLCOL_RS04250

3. riboflavin synthase, EC 2.5.1.9
   2 6,7-Dimethyl-8-(1-D-ribityl)lumazine -> 4-(1-D-Ribitylamino)-5-aminouracil + Riboflavin  (cytosol)
   Genes: CLCOL_RS04260

4. Riboflavin Kinase, EC 2.7.1.26
   ATP + Riboflavin -> ADP + FMN + H+  (cytosol)
   Genes: CLCOL_RS02530 and CLCOL_RS02530

5. FMN Adenylyltransferase, EC 2.7.7.2
   ATP + FMN + H+ -> FAD + Diphosphate  (cytosol)
   Genes: CLCOL_RS02530 and CLCOL_RS02530

6. Ferroxidase, EC 1.16.3.1
   4 Fe2+ + 4 H+ + O2 -> 4 Fe3+ + 2 H2O  (cytosol)
   Genes: CLCOL_RS03190

7. GTP cyclohydrolase II, EC 3.5.4.25
   GTP + 3 H2O -> 2,5-Diamino-6-hydroxy-4-(5-phosphoribosylamino)-pyrimidine + Formate + 2 H+ + Diphosphate  (cytosol)
   Genes: CLCOL_RS04255

8. diaminohydroxyphosphoribosylaminopyrimidine deaminase, EC 3.5.4.26
   2,5-Diamino-6-hydroxy-4-(5-phosphoribosylamino)-pyrimidine + H2O + H+ -> 5-Amino-6-(5-phosphoribosylamino)uracil + Ammonium  (cytosol)
   Genes: CLCOL_RS04265 and CLCOL_RS04265

9. 5-amino-6-(5-phosphoribosylamino)uracil reductase, EC 1.1.1.193
   5-Amino-6-(5-phosphoribosylamino)uracil + H+ + NADPH -> 5-Amino-6-(5-phosphoribitylamino)uracil + NADP+  (cytosol)
   Genes: CLCOL_RS04265

10. GTP diphosphokinase, EC 2.7.6.5
   ATP + GTP -> AMP + Guanosine 3-diphosphate 5-triphosphate + H+  (cytosol)
   Genes: CLCOL_RS00210 or CLCOL_RS06105

11. 5-Nucleotidase (dTMP), EC 3.1.3.35, 3.1.3.5, 3.1.3.89
   H2O + NMN -> phosphate + N-Ribosylnicotinamide  (cytosol)
   Genes: CLCOL_RS04710

Genes: CLCOL_RS04265, CLCOL_RS04255, CLCOL_RS03190, CLCOL_RS02530, CLCOL_RS00210, CLCOL_RS06105, CLCOL_RS04710, CLCOL_RS04250, CLCOL_RS04260

Subsystem: Vitamin B2 metabolism